Biosynthesis of cofactors - Paracoccus ferrooxidans (part 2 of 2)
KEGG pathway pfeo01240
Organism: Paracoccus ferrooxidans (Prokaryotes > Bacteria > Alphaproteobacteria > Paracoccus)
Derived from the reference map by orthology, which does not show that the pathway is active here.

Heme biosynthesis, plants and bacteria, glutamate => heme (module M00121, partly present)
8. Coproporphyrinogen III => Protoporphyrinogen IX. Coproporphyrinogen III + Oxygen <=> Protoporphyrinogen IX + 2 CO2 + 2 H2O (R03220, EC 1.3.3.3). Catalysed by coproporphyrinogen III oxidase: hemF (E3U26_02375). Alternatively: Coproporphyrinogen III + 2 S-Adenosyl-L-methionine <=> Protoporphyrinogen IX + 2 CO2 + 2 L-Methionine + 2 5'-Deoxyadenosine (R06895, EC 1.3.98.3). Catalysed by oxygen-independent coproporphyrinogen III oxidase: hemN (E3U26_20205).
9. Protoporphyrinogen IX => Protoporphyrin. Protoporphyrinogen IX + 3 Acceptor <=> Protoporphyrin + 3 Reduced acceptor (R12605, EC 1.3.99.-). Catalysed by protoporphyrinogen IX oxidase: E3U26_08285.
10. Protoporphyrin => Heme. Protoporphyrin + Fe2+ <=> Heme + 2 H+ (R00310, EC 4.98.1.1). Catalysed by protoporphyrin/coproporphyrin ferrochelatase: E3U26_09440.

Riboflavin biosynthesis, plants and bacteria, GTP => riboflavin/FMN/FAD (module M00125, partly present)
1. GTP => 2,5-Diamino-6-(5-phospho-D-ribosylamino)pyrimidin-4(3H)-one. GTP + 4 H2O <=> Formate + 2,5-Diamino-6-(5-phospho-D-ribosylamino)pyrimidin-4(3H)-one + 2 Orthophosphate (R00425, EC 3.5.4.25). Catalysed by GTP cyclohydrolase II: ribA (E3U26_06465); 3,4-dihydroxy 2-butanone 4-phosphate synthase / GTP cyclohydrolase II: ribB (E3U26_03030).
2. 2,5-Diamino-6-(5-phospho-D-ribosylamino)pyrimidin-4(3H)-one => 5-Amino-6-(5'-phosphoribosylamino)uracil. 2,5-Diamino-6-(5-phospho-D-ribosylamino)pyrimidin-4(3H)-one + H2O <=> 5-Amino-6-(5'-phosphoribosylamino)uracil + Ammonia (R03459, EC 3.5.4.26). Catalysed by diaminohydroxyphosphoribosylaminopyrimidine deaminase / 5-amino-6-(5-phosphoribosylamino)uracil reductase: ribD (E3U26_03060).
3. 5-Amino-6-(5'-phosphoribosylamino)uracil => 5-Amino-6-(5'-phospho-D-ribitylamino)uracil. 5-Amino-6-(5'-phospho-D-ribitylamino)uracil + NADP+ <=> 5-Amino-6-(5'-phosphoribosylamino)uracil + NADPH + H+ (R03458, EC 1.1.1.193). Catalysed by diaminohydroxyphosphoribosylaminopyrimidine deaminase / 5-amino-6-(5-phosphoribosylamino)uracil reductase: ribD.
4. 5-Amino-6-(5'-phospho-D-ribitylamino)uracil => 5-Amino-6-(1-D-ribitylamino)uracil. Reaction R07280. No gene is listed for this step.
5. New starting compound: D-Ribulose 5-phosphate => L-3,4-Dihydroxybutan-2-one 4-phosphate. D-Ribulose 5-phosphate <=> L-3,4-Dihydroxybutan-2-one 4-phosphate + Formate (R07281, EC 4.1.99.12). Catalysed by 3,4-dihydroxy 2-butanone 4-phosphate synthase / GTP cyclohydrolase II: ribB.
6. 5-Amino-6-(1-D-ribitylamino)uracil + L-3,4-Dihydroxybutan-2-one 4-phosphate => 6,7-Dimethyl-8-(D-ribityl)lumazine. 5-Amino-6-(1-D-ribitylamino)uracil + L-3,4-Dihydroxybutan-2-one 4-phosphate <=> 6,7-Dimethyl-8-(D-ribityl)lumazine + 2 H2O + Orthophosphate (R04457, EC 2.5.1.78). Catalysed by 6,7-dimethyl-8-ribityllumazine synthase: E3U26_03025.
7. 6,7-Dimethyl-8-(D-ribityl)lumazine => Riboflavin. 2 6,7-Dimethyl-8-(D-ribityl)lumazine <=> Riboflavin + 5-Amino-6-(1-D-ribitylamino)uracil (R00066, EC 2.5.1.9). Catalysed by riboflavin synthase: E3U26_03040.
8. Riboflavin => FMN. ATP + Riboflavin <=> ADP + FMN (R00549, EC 2.7.1.26). Catalysed by riboflavin kinase / FMN adenylyltransferase: E3U26_02270, E3U26_16605.
9. FMN => FAD. ATP + FMN <=> Diphosphate + FAD (R00161, EC 2.7.7.2). Catalysed by riboflavin kinase / FMN adenylyltransferase: E3U26_02270, E3U26_16605.

De novo pyrimidine biosynthesis, glutamine (+ PRPP) => UMP (module M00051, partly present)
1. L-Glutamine => Carbamoyl phosphate. 2 ATP + L-Glutamine + HCO3- + H2O <=> 2 ADP + Orthophosphate + L-Glutamate + Carbamoyl phosphate (R00575, EC 6.3.5.5). Catalysed by carbamoyl-phosphate synthase large subunit: carB (E3U26_20010); carbamoyl-phosphate synthase small subunit: E3U26_11375.
2. Carbamoyl phosphate => N-Carbamoyl-L-aspartate. Carbamoyl phosphate + L-Aspartate <=> Orthophosphate + N-Carbamoyl-L-aspartate (R01397, EC 2.1.3.2). Catalysed by aspartate carbamoyltransferase catalytic subunit: E3U26_09600.
3. N-Carbamoyl-L-aspartate => (S)-Dihydroorotate. (S)-Dihydroorotate + H2O <=> N-Carbamoyl-L-aspartate (R01993, EC 3.5.2.3). Catalysed by dihydroorotase: E3U26_09605, pyrC (E3U26_17390).
4. (S)-Dihydroorotate => Orotate. (S)-Dihydroorotate + Quinone <=> Orotate + Hydroquinone (R01868, EC 1.3.5.2). Catalysed by dihydroorotate dehydrogenase: E3U26_17745. Alternatively: (S)-Dihydroorotate + NAD+ <=> Orotate + H+ + NADH (R01869, EC 1.3.1.14). Catalysed by dihydroorotate dehydrogenase (NAD+) catalytic subunit: E3U26_15815.
5. Orotate + 5-Phospho-alpha-D-ribose 1-diphosphate => Orotidine 5'-phosphate. Orotidine 5'-phosphate + Diphosphate <=> Orotate + 5-Phospho-alpha-D-ribose 1-diphosphate (R01870, EC 2.4.2.10). Catalysed by orotate phosphoribosyltransferase: E3U26_17395.
6. Orotidine 5'-phosphate => UMP. Orotidine 5'-phosphate <=> UMP + CO2 (R00965, EC 4.1.1.23). Catalysed by orotidine-5'-phosphate decarboxylase: pyrF (E3U26_07970).

Ubiquinone biosynthesis, O2-independent, prokaryotes, chorismate (+ polyprenyl-PP) => ubiquinol (module M00989, partly present)
1. Chorismate <=> 4-Hydroxybenzoate. Reaction R01302. No gene is listed for this step.
2. 4-Hydroxybenzoate + all-trans-Polyprenyl diphosphate => 4-Hydroxy-3-polyprenylbenzoate. all-trans-Polyprenyl diphosphate + 4-Hydroxybenzoate <=> 4-Hydroxy-3-polyprenylbenzoate + Diphosphate (R05000, EC 2.5.1.39). Catalysed by 4-hydroxybenzoate polyprenyltransferase: E3U26_10740.
3. 4-Hydroxy-3-polyprenylbenzoate => 2-Polyprenylphenol. 2-Polyprenylphenol + CO2 <=> 4-Hydroxy-3-polyprenylbenzoate (R04985, EC 4.1.1.98). Catalysed by 4-hydroxy-3-polyprenylbenzoate decarboxylase: E3U26_22465; flavin prenyltransferase: E3U26_22460.
4. 2-Polyprenylphenol => 2-Polyprenyl-6-hydroxyphenol. 2-Polyprenylphenol + Prephenate + Acceptor <=> 2-Polyprenyl-6-hydroxyphenol + Phenylpyruvate + CO2 + Reduced acceptor (R13439, EC 1.97.1.15). Catalysed by 2-(all-trans-polyprenyl)phenol 6-hydroxylase (prephenate) UbiU: E3U26_22475; 2-(all-trans-polyprenyl)phenol 6-hydroxylase (prephenate) UbiV: E3U26_22480.
5. 2-Polyprenyl-6-hydroxyphenol => 2-Polyprenyl-6-methoxyphenol. 2-Polyprenyl-6-hydroxyphenol + S-Adenosyl-L-methionine <=> 2-Polyprenyl-6-methoxyphenol + S-Adenosyl-L-homocysteine (R08769, EC 2.1.1.222). Catalysed by 2-polyprenyl-6-hydroxyphenyl methylase / 3-demethylubiquinone-9 3-methyltransferase: ubiG (E3U26_09410).
6. 2-Polyprenyl-6-methoxyphenol => 2-Methoxy-6-all-trans-polyprenyl-1,4-benzoquinol. 2-Polyprenyl-6-methoxyphenol + Prephenate + Acceptor <=> 2-Methoxy-6-all-trans-polyprenyl-1,4-benzoquinol + Phenylpyruvate + CO2 + Reduced acceptor (R13440, EC 1.97.1.15). Catalysed by 2-(all-trans-polyprenyl)phenol 6-hydroxylase (prephenate) UbiU: E3U26_22475; 2-(all-trans-polyprenyl)phenol 6-hydroxylase (prephenate) UbiV: E3U26_22480.
7. 2-Methoxy-6-all-trans-polyprenyl-1,4-benzoquinol => 5-Methoxy-2-methyl-3-(all-trans-polyprenyl)benzene-1,4-diol. S-Adenosyl-L-methionine + 2-Methoxy-6-all-trans-polyprenyl-1,4-benzoquinol <=> S-Adenosyl-L-homocysteine + 5-Methoxy-2-methyl-3-(all-trans-polyprenyl)benzene-1,4-diol (R09737, EC 2.1.1.201). Catalysed by demethylmenaquinone methyltransferase / 2-methoxy-6-polyprenyl-1,4-benzoquinol methylase: ubiE (E3U26_24015).
8. 5-Methoxy-2-methyl-3-(all-trans-polyprenyl)benzene-1,4-diol => 3-Demethylubiquinol. 5-Methoxy-2-methyl-3-(all-trans-polyprenyl)benzene-1,4-diol + Prephenate + Acceptor <=> 3-Demethylubiquinol + Phenylpyruvate + CO2 + Reduced acceptor (R13441, EC 1.97.1.15). Catalysed by 2-(all-trans-polyprenyl)phenol 6-hydroxylase (prephenate) UbiU: E3U26_22475; 2-(all-trans-polyprenyl)phenol 6-hydroxylase (prephenate) UbiV: E3U26_22480.
9. 3-Demethylubiquinol => Ubiquinol. S-Adenosyl-L-methionine + 3-Demethylubiquinol <=> S-Adenosyl-L-homocysteine + Ubiquinol (R12657, EC 2.1.1.64). Catalysed by 2-polyprenyl-6-hydroxyphenyl methylase / 3-demethylubiquinone-9 3-methyltransferase: ubiG.

Pyridoxal phosphate biosynthesis, erythrose-4P => pyridoxal-P (module M00124, partly present)
1. D-Erythrose 4-phosphate <=> 4-Phospho-D-erythronate. Reaction R01825. No gene is listed for this step.
2. 4-Phospho-D-erythronate <=> 2-Oxo-3-hydroxy-4-phosphobutanoate. Reaction R04210. No gene is listed for this step.
3. 2-Oxo-3-hydroxy-4-phosphobutanoate <=> O-Phospho-4-hydroxy-L-threonine. O-Phospho-4-hydroxy-L-threonine + 2-Oxoglutarate <=> 2-Oxo-3-hydroxy-4-phosphobutanoate + L-Glutamate (R05085, EC 2.6.1.52). Catalysed by phosphoserine aminotransferase: E3U26_04960.
4. O-Phospho-4-hydroxy-L-threonine => 2-Amino-3-oxo-4-phosphonooxybutyrate. O-Phospho-4-hydroxy-L-threonine + NAD+ <=> 2-Amino-3-oxo-4-phosphonooxybutyrate + NADH + H+ (R05681, EC 1.1.1.262). Catalysed by 4-hydroxythreonine-4-phosphate dehydrogenase: pdxA (E3U26_12015).
5. 2-Amino-3-oxo-4-phosphonooxybutyrate => 3-Amino-2-oxopropyl phosphate. 2-Amino-3-oxo-4-phosphonooxybutyrate <=> 3-Amino-2-oxopropyl phosphate + CO2 (R07406, EC 1.1.1.262). Catalysed by 4-hydroxythreonine-4-phosphate dehydrogenase: pdxA.
6. 3-Amino-2-oxopropyl phosphate => Pyridoxine phosphate. 3-Amino-2-oxopropyl phosphate + 1-Deoxy-D-xylulose 5-phosphate <=> Pyridoxine phosphate + Orthophosphate + 2 H2O (R05838, EC 2.6.99.2). Catalysed by pyridoxine 5-phosphate synthase: E3U26_06810.
7. Pyridoxine phosphate => Pyridoxal phosphate. Pyridoxine phosphate + Oxygen <=> Hydrogen peroxide + Pyridoxal phosphate (R00278, EC 1.4.3.5). Catalysed by pyridoxamine 5'-phosphate oxidase: pdxH (E3U26_11570).

Thiamine biosynthesis, prokaryotes, AIR (+ DXP/glycine) => TMP/TPP (module M00895, partly present)
1. Sulfur-carrier protein => Adenylyl-[sulfur-carrier protein]. Reaction R07459. No gene is listed for this step.
2. Adenylyl-[sulfur-carrier protein] => Thiocarboxy-[sulfur-carrier protein]. Reaction R07461. No gene is listed for this step.
3. New starting compound: Glycine => Iminoglycine. Glycine + Oxygen <=> Iminoglycine + Hydrogen peroxide (R07463, EC 1.4.3.19). Catalysed by glycine oxidase: E3U26_06110, E3U26_08080.
4. 1-Deoxy-D-xylulose 5-phosphate + Iminoglycine + Thiocarboxy-[sulfur-carrier protein] => 2-[(2R,5Z)-2-Carboxy-4-methylthiazol-5(2H)-ylidene]ethyl phosphate. 1-Deoxy-D-xylulose 5-phosphate + Iminoglycine + Thiocarboxy-[sulfur-carrier protein] <=> 2-[(2R,5Z)-2-Carboxy-4-methylthiazol-5(2H)-ylidene]ethyl phosphate + Sulfur-carrier protein + 2 H2O (R10247, EC 2.8.1.10). Catalysed by thiazole synthase: E3U26_08090.
5. 2-[(2R,5Z)-2-Carboxy-4-methylthiazol-5(2H)-ylidene]ethyl phosphate => 2-(2-Carboxy-4-methylthiazol-5-yl)ethyl phosphate. Reaction R09977. No gene is listed for this step.
6. New starting compound: Aminoimidazole ribotide => 4-Amino-2-methyl-5-(phosphooxymethyl)pyrimidine. Aminoimidazole ribotide + S-Adenosyl-L-methionine <=> 4-Amino-2-methyl-5-(phosphooxymethyl)pyrimidine + 5'-Deoxyadenosine + L-Methionine + Formate + CO (R03472, EC 4.1.99.17). Catalysed by phosphomethylpyrimidine synthase: thiC (E3U26_14150).
7. 4-Amino-2-methyl-5-(phosphooxymethyl)pyrimidine => 4-Amino-5-hydroxymethyl-2-methylpyrimidine diphosphate. ATP + 4-Amino-2-methyl-5-(phosphooxymethyl)pyrimidine <=> ADP + 4-Amino-5-hydroxymethyl-2-methylpyrimidine diphosphate (R04509, EC 2.7.4.7). Catalysed by hydroxymethylpyrimidine/phosphomethylpyrimidine kinase: thiD (E3U26_08075).
8. 4-Amino-5-hydroxymethyl-2-methylpyrimidine diphosphate + 2-(2-Carboxy-4-methylthiazol-5-yl)ethyl phosphate => Thiamin monophosphate. 4-Amino-5-hydroxymethyl-2-methylpyrimidine diphosphate + 2-(2-Carboxy-4-methylthiazol-5-yl)ethyl phosphate <=> Thiamin monophosphate + Diphosphate + CO2 (R10712, EC 2.5.1.3). Catalysed by thiamine-phosphate pyrophosphorylase: E3U26_08095, E3U26_23650.
9. Thiamin monophosphate => Thiamin diphosphate. Reaction R00617. No gene is listed for this step.

Pantothenate biosynthesis, valine/L-aspartate => pantothenate (module M00119, partly present)
1. L-Valine <=> 3-Methyl-2-oxobutanoic acid. L-Valine + 2-Oxoglutarate <=> 3-Methyl-2-oxobutanoic acid + L-Glutamate (R01214, EC 2.6.1.42). Catalysed by branched-chain amino acid aminotransferase: E3U26_09350, E3U26_16075.
2. 3-Methyl-2-oxobutanoic acid => 2-Dehydropantoate. 5,10-Methylenetetrahydrofolate + 3-Methyl-2-oxobutanoic acid + H2O <=> Tetrahydrofolate + 2-Dehydropantoate (R01226, EC 2.1.2.11). Catalysed by 3-methyl-2-oxobutanoate hydroxymethyltransferase: panB (E3U26_20500).
3. 2-Dehydropantoate => (R)-Pantoate. Reaction R02472. No gene is listed for this step.
4. New starting compound: L-Aspartate => beta-Alanine. Reaction R00489. No gene is listed for this step.
5. (R)-Pantoate + beta-Alanine => Pantothenate. ATP + (R)-Pantoate + beta-Alanine <=> AMP + Diphosphate + Pantothenate (R02473, EC 6.3.2.1). Catalysed by pantoate--beta-alanine ligase: E3U26_20495.

Further reactions
* Demethylmenaquinol => Menaquinol. Demethylmenaquinol + S-Adenosyl-L-methionine <=> Menaquinol + S-Adenosyl-L-homocysteine (R09736, EC 2.1.1.163). Catalysed by demethylmenaquinone methyltransferase / 2-methoxy-6-polyprenyl-1,4-benzoquinol methylase: ubiE.
* 2-Polyprenyl-6-methoxyphenol => 2-Methoxy-6-all-trans-polyprenyl-1,4-benzoquinol. 2-Polyprenyl-6-methoxyphenol + Oxygen <=> 2-Methoxy-6-all-trans-polyprenyl-1,4-benzoquinol + H2O (R12658, EC 1.14.13.-). Catalysed by 2-octaprenyl-6-methoxyphenol hydroxylase: E3U26_09000.
* Coproporphyrin III => Fe-coproporphyrin III. Fe-coproporphyrin III + 2 H+ <=> Coproporphyrin III + Fe2+ (R11329, EC 4.99.1.9). Catalysed by protoporphyrin/coproporphyrin ferrochelatase: E3U26_09440.
* 3-Hydroxy-L-kynurenine => 3-Hydroxyanthranilate. 3-Hydroxy-L-kynurenine + H2O <=> 3-Hydroxyanthranilate + L-Alanine (R02668, EC 3.7.1.3). Catalysed by kynureninase: kynU (E3U26_08830).
* Glycine => 5-Aminolevulinate. Succinyl-CoA + Glycine <=> 5-Aminolevulinate + CoA + CO2 (R00830, EC 2.3.1.37). Catalysed by 5-aminolevulinate synthase: hemA (E3U26_20355).
* 7,8-Dihydroneopterin => 6-(Hydroxymethyl)-7,8-dihydropterin. 7,8-Dihydroneopterin <=> Glycolaldehyde + 6-(Hydroxymethyl)-7,8-dihydropterin (R03504, EC 4.1.2.25). Catalysed by 7,8-dihydroneopterin aldolase/epimerase/oxygenase: E3U26_10345.
* 6-(Hydroxymethyl)-7,8-dihydropterin => Dihydropteroate. 6-(Hydroxymethyl)-7,8-dihydropterin + 4-Aminobenzoate <=> Dihydropteroate + H2O (R03066, EC 2.5.1.15). Catalysed by dihydropteroate synthase: folP (E3U26_10350).
* 6-Hydroxymethyl-7,8-dihydropterin diphosphate => Dihydropteroate. 6-Hydroxymethyl-7,8-dihydropterin diphosphate + 4-Aminobenzoate <=> Diphosphate + Dihydropteroate (R03067, EC 2.5.1.15). Catalysed by dihydropteroate synthase: folP.
* Dihydropteroate => Dihydrofolate. ATP + Dihydropteroate + L-Glutamate <=> ADP + Orthophosphate + Dihydrofolate (R02237, EC 6.3.2.12, 6.3.2.17). Catalysed by dihydrofolate synthase / folylpolyglutamate synthase: E3U26_12235.
* D-Glucose 1-phosphate => UDP-glucose. UTP + D-Glucose 1-phosphate <=> Diphosphate + UDP-glucose (R00289, EC 2.7.7.9). Catalysed by UTP--glucose-1-phosphate uridylyltransferase: E3U26_05915.
* Thiamin monophosphate => Thiamine. Thiamin monophosphate + H2O <=> Thiamine + Orthophosphate (R02135, EC 3.1.3.1). Catalysed by alkaline phosphatase: E3U26_16445.
* Thiamine => Thiamin diphosphate. ATP + Thiamine <=> AMP + Thiamin diphosphate (R00619, EC 2.7.6.2). Catalysed by thiamine pyrophosphokinase: E3U26_10695.
* 3-Aminopropanal => beta-Alanine. 3-Aminopropanal + NAD+ + H2O <=> beta-Alanine + NADH + H+ (R00904, EC 1.2.1.3). Catalysed by aldehyde dehydrogenase (NAD+): E3U26_01460, E3U26_07750, E3U26_08690, E3U26_19110, E3U26_19400, E3U26_21440.
* 8-Amino-7-(carboxyamino)nonanoate => Dethiobiotin. 8-Amino-7-(carboxyamino)nonanoate + ATP <=> Dethiobiotin + ADP + Orthophosphate (R12934, EC 6.3.3.3). Catalysed by dethiobiotin synthetase: bioD.
* Siroheme => 12,18-Didecarboxysiroheme. Siroheme <=> 12,18-Didecarboxysiroheme + 2 CO2 (R12000, EC 4.1.1.111). Catalysed by siroheme decarboxylase: E3U26_09920, E3U26_09925, E3U26_09930.
* 7,8-Dihydroneopterin 3'-triphosphate => 7,8-Dihydroneopterin. 7,8-Dihydroneopterin 3'-triphosphate + 3 H2O <=> 7,8-Dihydroneopterin + 3 Orthophosphate (R04620, EC 3.1.3.1). Catalysed by alkaline phosphatase: E3U26_16445.
* Chorismate => 4-Amino-4-deoxychorismate. Chorismate + L-Glutamine <=> 4-Amino-4-deoxychorismate + L-Glutamate (R01716, EC 2.6.1.85). Catalysed by para-aminobenzoate synthetase component I: E3U26_23140.
* 4-Amino-4-deoxychorismate => 4-Aminobenzoate. 4-Amino-4-deoxychorismate <=> 4-Aminobenzoate + Pyruvate (R05553, EC 4.1.3.38). Catalysed by 4-amino-4-deoxychorismate lyase: E3U26_23135.
* Heme => Heme O. Heme + H2O + trans,trans-Farnesyl diphosphate <=> Heme O + Diphosphate (R07411, EC 2.5.1.141). Catalysed by heme o synthase: E3U26_19590.
* Heme O => Heme A. Heme O + H2O + 2 Acceptor <=> Heme A + 2 Reduced acceptor (R07412, EC 1.17.99.9). Catalysed by heme a synthase: E3U26_23640.
* GTP => 7,8-Dihydroneopterin 3'-triphosphate. GTP + H2O <=> 7,8-Dihydroneopterin 3'-triphosphate + Formate (R00424, EC 3.5.4.16). Catalysed by GTP cyclohydrolase IB: E3U26_19705.
* 7,8-Dihydroneopterin 3'-triphosphate => 6-Pyruvoyltetrahydropterin. 7,8-Dihydroneopterin 3'-triphosphate <=> 6-Pyruvoyltetrahydropterin + Triphosphate (R04286, EC 4.2.3.12). Catalysed by 6-pyruvoyltetrahydropterin/6-carboxytetrahydropterin synthase: E3U26_22300.
* 4-Methyl-5-(2-phosphooxyethyl)thiazole + 4-Amino-5-hydroxymethyl-2-methylpyrimidine diphosphate => Thiamin monophosphate. 4-Amino-5-hydroxymethyl-2-methylpyrimidine diphosphate + 4-Methyl-5-(2-phosphooxyethyl)thiazole <=> Diphosphate + Thiamin monophosphate (R03223, EC 2.5.1.3). Catalysed by thiamine-phosphate pyrophosphorylase: E3U26_08095, E3U26_23650.
* NAD+ => NADP+. ATP + NAD+ <=> ADP + NADP+ (R00104, EC 2.7.1.23). Catalysed by NAD+ kinase: E3U26_17030.
* Tetrahydrofolate <=> THF-L-glutamate. ATP + Tetrahydrofolate + L-Glutamate <=> ADP + Orthophosphate + THF-L-glutamate (R00942, EC 6.3.2.17). Catalysed by dihydrofolate synthase / folylpolyglutamate synthase: E3U26_12235.
* Thiamine => 5-(2-Hydroxyethyl)-4-methylthiazole + 4-Amino-5-hydroxymethyl-2-methylpyrimidine. Thiamine + H2O <=> 4-Amino-5-hydroxymethyl-2-methylpyrimidine + 5-(2-Hydroxyethyl)-4-methylthiazole + H+ (R02133, EC 3.5.99.2). Catalysed by thiaminase (transcriptional activator TenA): E3U26_02325, tenA (E3U26_08110).
* 4-Amino-5-hydroxymethyl-2-methylpyrimidine => 4-Amino-2-methyl-5-(phosphooxymethyl)pyrimidine. ATP + 4-Amino-5-hydroxymethyl-2-methylpyrimidine <=> ADP + 4-Amino-2-methyl-5-(phosphooxymethyl)pyrimidine (R03471, EC 2.7.1.49). Catalysed by hydroxymethylpyrimidine/phosphomethylpyrimidine kinase: thiD.
* Enzyme N6-(dihydrolipoyl)lysine <=> Enzyme N6-(lipoyl)lysine. Enzyme N6-(dihydrolipoyl)lysine + NAD+ <=> Enzyme N6-(lipoyl)lysine + NADH + H+ (R07618, EC 1.8.1.4). Catalysed by dihydrolipoyl dehydrogenase: lpdA (E3U26_10385), lpdA (E3U26_10680), lpdA (E3U26_13290), lpdA (E3U26_15525).
* Pyridoxal <=> Pyridoxal phosphate. ATP + Pyridoxal <=> ADP + Pyridoxal phosphate (R00174, EC 2.7.1.35). Catalysed by pyridoxine kinase: E3U26_23250.
* L-Methionine => S-Adenosyl-L-methionine. Orthophosphate + Diphosphate + S-Adenosyl-L-methionine <=> ATP + L-Methionine + H2O (R00177, EC 2.5.1.6). Catalysed by S-adenosylmethionine synthetase: E3U26_20075.
* Nicotinamide => Nicotinate. Nicotinamide + H2O <=> Nicotinate + Ammonia (R01268, EC 3.5.1.19). Catalysed by nicotinamidase/pyrazinamidase: pncA (E3U26_04805).
* Nicotinate => Nicotinate D-ribonucleotide. Nicotinate D-ribonucleotide + Diphosphate + ADP + Orthophosphate <=> Nicotinate + 5-Phospho-alpha-D-ribose 1-diphosphate + ATP + H2O + H+ (R01724, EC 6.3.4.21). Catalysed by nicotinate phosphoribosyltransferase: pncB (E3U26_04800).
* Cob(I)alamin => Cobamide coenzyme. ATP + Cob(I)alamin <=> Triphosphate + Cobamide coenzyme (R01492, EC 2.5.1.17). Catalysed by cob(I)alamin adenosyltransferase: E3U26_09630; cob(I)alamin adenosyltransferase: cobO.
* Pyridoxine <=> Pyridoxine phosphate. ATP + Pyridoxine <=> ADP + Pyridoxine phosphate (R01909, EC 2.7.1.35). Catalysed by pyridoxine kinase: E3U26_23250.
* 3-(4-Hydroxyphenyl)pyruvate => Homogentisate. 3-(4-Hydroxyphenyl)pyruvate + Oxygen <=> Homogentisate + CO2 (R02521, EC 1.13.11.27). Catalysed by 4-hydroxyphenylpyruvate dioxygenase: hppD (E3U26_20470).
* L-Cysteine => [Enzyme]-S-sulfanylcysteine. [Enzyme]-cysteine + L-Cysteine <=> [Enzyme]-S-sulfanylcysteine + L-Alanine (R07460, EC 2.8.1.7). Catalysed by cysteine desulfurase: E3U26_22595.
* Reduced FMN => Dimethylbenzimidazole. Reduced FMN + Oxygen <=> Dimethylbenzimidazole + D-Erythrose 4-phosphate + H2O (R09083, EC 1.13.11.79). Catalysed by 5,6-dimethylbenzimidazole synthase: bluB (E3U26_09740).
* THF-polyglutamate <=> THF-polyglutamate. ATP + THF-polyglutamate(n) + L-Glutamate <=> ADP + Orthophosphate + THF-polyglutamate(n+1) (R04241, EC 6.3.2.17). Catalysed by dihydrofolate synthase / folylpolyglutamate synthase: E3U26_12235.

Other genes on the map
* folK (E3U26_02890): 2-amino-4-hydroxy-6-hydroxymethyldihydropteridine diphosphokinase [K00950; EC 2.7.6.3]

Modules complete in this genome
* Adenine ribonucleotide biosynthesis, IMP => ADP,ATP (M00049)
* Pyrimidine ribonucleotide biosynthesis, UMP => UDP/UTP,CDP/CTP (M00052)
* C1-unit interconversion, prokaryotes (M00140)
* NAD biosynthesis, aspartate => quinolinate => NAD (M00115)
* Glutathione biosynthesis, glutamate => glutathione (M00118)
* Coenzyme A biosynthesis, pantothenate => CoA (M00120)
* Cobalamin biosynthesis, cobyrinate a,c-diamide => cobalamin (M00122)
* Biotin biosynthesis, pimeloyl-ACP/CoA => biotin (M00123)
* Pimeloyl-ACP biosynthesis, BioC-BioH pathway, malonyl-ACP => pimeloyl-ACP (M00572)
* Lipoic acid biosynthesis, plants and bacteria, octanoyl-ACP => dihydrolipoyl-E2/H (M00881)
* Molybdenum cofactor biosynthesis, GTP => molybdenum cofactor (M00880)
* Cobalamin biosynthesis, aerobic, uroporphyrinogen III => precorrin 2 => cobyrinate a,c-diamide (M00925)
